Pathway: Degradation of aromatic compounds - Thamnophis sirtalis (common garter snake)
KEGG pathway tsr01220
Organism: Thamnophis sirtalis (common garter snake) (Eukaryotes > Animals > Reptiles > Squamata)
Genes are placed on KEGG's reference pathway by orthology. The organism may not use every step.
Only part of this genome's gene assignments is listed here.
Class: Pathway map

Microorganisms are known to be capable of degrading diverse chemical substances including man-made chemicals in the environment that are mostly aromatic compounds. This diagram illustrates combination patterns of reaction modules for biodegradation of aromatic compounds, consisting of three main types of ring dihydroxylation modules, followed by meta- or ortho-cleavage modules, together with an optional preprocessing module for converting methyl group to carboxyl group on the aromatic ring.

Reactions
epsilon-Caprolactone => 6-Hydroxyhexanoic acid. epsilon-Caprolactone + H2O <=> 6-Hydroxyhexanoic acid (R03751, EC 3.1.1.17). Catalysed by gluconolactonase: RGN (106539936).
6-Hydroxyhexanoic acid => Adipate semialdehyde. 6-Hydroxyhexanoic acid + NADP+ <=> Adipate semialdehyde + NADPH + H+ (R05231, EC 1.1.1.2). Catalysed by alcohol dehydrogenase (NADP+): AKR1A1 (106546846).
1-Hydroxymethylnaphthalene => 1-Naphthaldehyde. 1-Hydroxymethylnaphthalene + NAD+ <=> 1-Naphthaldehyde + NADH + H+ (R06917, EC 1.1.1.1). Catalysed by S-(hydroxymethyl)glutathione dehydrogenase / alcohol dehydrogenase: 106556012.
(2-Naphthyl)methanol => 2-Naphthaldehyde. (2-Naphthyl)methanol + NAD+ <=> 2-Naphthaldehyde + NADH + H+ (R06927, EC 1.1.1.1). Catalysed by S-(hydroxymethyl)glutathione dehydrogenase / alcohol dehydrogenase: 106556012.
